Taurine and hypotaurine metabolism in [Eubacterium] sp. CAG:248 (metagenomic species pangenome msp_0161)
Subsystem of Gut microbiome atlas model msp_0161, a genome-scale metabolic model of [Eubacterium] sp. CAG:248 (metagenomic species pangenome msp_0161). It holds 4 reactions.
The model file names no subsystems; reactions are grouped by the subsystem or pathway that their identifiers have in BiGG, VMH, KEGG or MetaCyc, so a group may be only a fragment of its pathway.

1. Acetyl-CoA:orthophosphate acetyltransferase (rxn00173), EC 2.3.1.8
   Phosphate + Acetyl-CoA + H+ <-> CoA + Acetylphosphate  (cytosol)

2. ATP:acetate phosphotransferase (rxn00225), EC 2.7.2.1, 2.7.2.15
   ADP + Acetylphosphate -> ATP + Acetate + H+  (cytosol)

3. 3-Sulfoalanine carboxy-lyase (rxn01231), EC 4.1.1.15, 4.1.1.29
   H+ + L-Cysteate -> CO2 + Taurine  (cytosol)

4. 3-Sulfino-L-alanine carboxy-lyase (rxn01784), EC 4.1.1.15, 4.1.1.29
   H+ + 3-Sulfinoalanine -> CO2 + Hypotaurine  (cytosol)